Aliivibrio_salmonicida_A_A25_bc69_testmultiplegenomes (TheMEMOLab/SalmonMicrobialGenomeAtlas_SMGA): Porphyrin and chlorophyll metabolism
Organism: Aliivibrio salmonicida
23 reactions and 17 genes.
The model file names no subsystems; reactions are grouped by the subsystem or pathway that their identifiers have in BiGG, VMH, KEGG or MetaCyc, so a group may be only a fragment of its pathway.

reaction | equation | compartment | EC | gene rule | PMID
5 aminolevulinate hydro lyase adding 5 aminolevulinate and cyclizing porphobilinogen forming | 2 5-Amino-4-oxopentanoate => 2 H2O + H+ + Porphobilinogen | cytosol | 4.2.1.24 | Aliivibrio_salmonicida_A_A25_bc69__testmultiplegenomes.RAST.CDS.44 | -
porphobilinogen 4 2 carboxyethyl 3 carboxymethylpyrrol 2 ylmethyltransferase hydrolysing | H2O + 4 Porphobilinogen => 4 Ammonium + Hydroxymethylbilane | cytosol | 2.5.1.61, 4.3.1.8 | Aliivibrio_salmonicida_A_A25_bc69__testmultiplegenomes.RAST.CDS.57 | -
Hydroxymethylbilane hydro lyasecyclizing | Hydroxymethylbilane <=> H2O + Uroporphyrinogen III | cytosol | 4.2.1.75 | Aliivibrio_salmonicida_A_A25_bc69__testmultiplegenomes.RAST.CDS.56 | -
Uroporphyrinogen III carboxy lyase | 4 H+ + Uroporphyrinogen III => 4 CO2 + Coproporphyrinogen III | cytosol | 4.1.1.37 | Aliivibrio_salmonicida_A_A25_bc69__testmultiplegenomes.RAST.CDS.2677 | -
Coproporphyrinogen oxygen oxidoreductasedecarboxylating | 2 H+ + O2 + Coproporphyrinogen III => 2 H2O + 2 CO2 + Protoporphyrinogen IX | cytosol | 1.3.3.3 | Aliivibrio_salmonicida_A_A25_bc69__testmultiplegenomes.RAST.CDS.3034 | -
coproporphyrinogen III S adenosyl L methionine oxidoreductasedecarboxylating | 2 S-Adenosyl-L-methionine + Coproporphyrinogen III => 2 CO2 + 2 L-Methionine + Protoporphyrinogen IX + 2 5'-Deoxyadenosine | cytosol | 1.3.98.3, 1.3.99.22 | Aliivibrio_salmonicida_A_A25_bc69__testmultiplegenomes.RAST.CDS.72 | -
ATP cobIalamin Co beta adenosyltransferase | ATP + Cob(I)alamin => Inorganic triphosphate + Adenosylcobalamin | cytosol | 2.5.1.17 | Aliivibrio_salmonicida_A_A25_bc69__testmultiplegenomes.RAST.CDS.3512 or (Aliivibrio_salmonicida_A_A25_bc69__testmultiplegenomes.RAST.CDS.3852 or Aliivibrio_salmonicida_A_A25_bc69__testmultiplegenomes.RAST.CDS.2026 or Aliivibrio_salmonicida_A_A25_bc69__testmultiplegenomes.RAST.CDS.3851) | -
S 4 Amino 5 oxopentanoate 4 5 aminomutase | 5-Amino-4-oxopentanoate <=> L-Glutamate 1-semialdehyde | cytosol | 5.4.3.8 | Aliivibrio_salmonicida_A_A25_bc69__testmultiplegenomes.RAST.CDS.2420 | -
S Adenosyl L methionine uroporphyrin III C methyltransferase | 2 H+ + Siroheme <=> Fe2+ + Sirohydrochlorin | cytosol | 4.99.1.4 | Aliivibrio_salmonicida_A_A25_bc69__testmultiplegenomes.RAST.CDS.1072 | -
protoheme ferro lyase protoporphyrin forming | Fe2+ + Protoporphyrin <=> 2 H+ + Protoheme | cytosol | 4.99.1.1 | Aliivibrio_salmonicida_A_A25_bc69__testmultiplegenomes.RAST.CDS.805 | -
S Adenosyl L methionine uroporphyrin III C methyltransferase | NAD+ + Dihydrosirohydrochlorin <=> 2 H+ + NADH + Sirohydrochlorin | cytosol | 1.3.1.76 | Aliivibrio_salmonicida_A_A25_bc69__testmultiplegenomes.RAST.CDS.1072 | -
Nicotinate nucleotide dimethylbenzimidazole phospho D ribosyltransferase | Nicotinate D-ribonucleotide + 5,6-Dimethylbenzimidazole => H+ + Nicotinate + N1-(5-Phospho-alpha-D-ribosyl)-5,6-dimethylbenzimidazole | cytosol | 2.4.2.21 | unknown gene | -
R04594 | H2O + N1-(5-Phospho-alpha-D-ribosyl)-5,6-dimethylbenzimidazole => Phosphate + N1-(alpha-D-ribosyl)-5,6-dimethylbenzimidazole | cytosol | 3.1.3.73 | unknown gene | -
R05223 | N1-(alpha-D-ribosyl)-5,6-dimethylbenzimidazole + Adenosine-GDP-cobinamide => H+ + GMP + Adenosylcobalamin | cytosol | 2.7.8.26 | unknown gene | -
Uroporphyrinogen I carboxy lyase | 4 H+ + Uroporphyrinogen I(8-) => 4 CO2 + Coproporphyrinogen I | cytosol | 4.1.1.37 | Aliivibrio_salmonicida_A_A25_bc69__testmultiplegenomes.RAST.CDS.2677 | -
ATP cobIyrinic acid a c diamide Cobeta adenosyltransferase | ATP + H+ + Cob(I)yrinate a,c diamide => Inorganic triphosphate + Adenosyl cobyrinate diamide | cytosol | 2.5.1.17 | Aliivibrio_salmonicida_A_A25_bc69__testmultiplegenomes.RAST.CDS.3512 or (Aliivibrio_salmonicida_A_A25_bc69__testmultiplegenomes.RAST.CDS.2026 or Aliivibrio_salmonicida_A_A25_bc69__testmultiplegenomes.RAST.CDS.3852 or Aliivibrio_salmonicida_A_A25_bc69__testmultiplegenomes.RAST.CDS.3851) | -
R05225 | 4 ATP + 4 H2O + 4 L-Glutamine + Adenosyl cobyrinate diamide => 4 H+ + 4 ADP + 4 Phosphate + 4 L-Glutamate + Adenosyl-cobyric acid | cytosol | 6.3.5.10 | Aliivibrio_salmonicida_A_A25_bc69__testmultiplegenomes.RAST.CDS.4163 or Aliivibrio_salmonicida_A_A25_bc69__testmultiplegenomes.RAST.CDS.4164 | -
adenosylcobyric acid R 1 aminopropan 2 yl phosphate ligase | ATP + Adenosyl-cobyric acid + D-1-Aminopropan-2-ol O-phosphate => H+ + ADP + Phosphate + Adenosyl cobinamide phosphate | cytosol | 6.3.1.10 | Aliivibrio_salmonicida_A_A25_bc69__testmultiplegenomes.RAST.CDS.2413 | -
R05222 | GTP + Adenosyl cobinamide phosphate => H+ + Diphosphate + Adenosine-GDP-cobinamide | cytosol | 2.7.7.62 | unknown gene | -
adenosylcobyric acid R 1 aminopropan 2 ol ligase ADP forming | ATP + Adenosyl-cobyric acid + 1-Aminopropan-2-ol => H+ + ADP + Phosphate + Adenosyl cobinamide | cytosol | 6.3.1.10 | Aliivibrio_salmonicida_A_A25_bc69__testmultiplegenomes.RAST.CDS.2413 | -
R05221 | ATP + Adenosyl cobinamide => H+ + ADP + Adenosyl cobinamide phosphate | cytosol | 2.7.1.156 | Aliivibrio_salmonicida_A_A25_bc69__testmultiplegenomes.RAST.CDS.1625 | -
R06558 | GTP + Adenosyl cobinamide => H+ + GDP + Adenosyl cobinamide phosphate | cytosol | 2.7.1.156 | Aliivibrio_salmonicida_A_A25_bc69__testmultiplegenomes.RAST.CDS.1625 | -
ATP cobinamide Cobeta adenosyltransferase | ATP + H+ + Cobinamide => Inorganic triphosphate + Adenosyl cobinamide | cytosol | 2.5.1.17 | Aliivibrio_salmonicida_A_A25_bc69__testmultiplegenomes.RAST.CDS.3512 or (Aliivibrio_salmonicida_A_A25_bc69__testmultiplegenomes.RAST.CDS.3852 or Aliivibrio_salmonicida_A_A25_bc69__testmultiplegenomes.RAST.CDS.2026 or Aliivibrio_salmonicida_A_A25_bc69__testmultiplegenomes.RAST.CDS.3851) | -